One subsystem of AA1 (Toepfer-Lab/C7-maize-syncom), a genome-scale metabolic model of an organism or community that the file does not name: 11 reactions and 8 genes.
The model file names no subsystems; reactions are grouped by the subsystem or pathway that their identifiers have in BiGG, VMH, KEGG or MetaCyc, so a group may be only a fragment of its pathway.

1. 3-HYDROXYBUTYRATE-DEHYDROGENASE-RXN, EC 1.1.1.30
   (R)-3-Hydroxybutanoate + NAD+ <=> Acetoacetate + H+ + NADH  (cytosol)
   Genes: WP_079221634.1 or WP_079222239.1

2. R R  butanediol dehydrogenase, EC 1.1.1.4
   R R 2 3 Butanediol + NAD+ <=> R Acetoin + H+ + NADH  (cytosol)

3. Acetoin dehydrogenase, EC 1.1.1.303
   R Acetoin + NAD+ => Diacetyl + H+ + NADH  (cytosol)
   Genes: WP_079221529.1 or WP_079221894.1

4. ACTD_1
   Diacetyl + NADH + H+ => R Acetoin + NAD+  (cytosol)
   Genes: WP_079224216.1

5. Acetoin dehydrogenase
   R Acetoin + NADP+ => Diacetyl + H+ + NADPH  (cytosol)
   Genes: WP_079221529.1

6. SAOR
   Diacetyl + NADH + H+ => S-acetoin + NAD+  (cytosol)
   Genes: WP_079224216.1

7. AAAN
   Acetaldehyde + Acetyl-CoA + H+ + NADH <=> S-acetoin + CoA + NAD+  (cytosol)

8. Butanol synthase (NADPH), EC 1.1.1.-, 1.1.1.1, 1.1.1.188, 1.1.1.2, 1.1.1.21
   Butanal + H+ + NADPH => NADP+ + 1-Butanol  (cytosol)

9. HCO3 equilibration reaction, EC 4.2.1.1
   CO2 + H2O <=> H+ + Bicarbonate  (cytosol)
   Genes: WP_079222393.1 (can also be spontaneous)

10. HMGL_2
   Hydroxymethylglutaryl CoA => Acetoacetate + Acetyl-CoA  (cytosol)
   Genes: WP_079224877.1

11. T2ECR
   Crotonoyl-CoA + H+ + NADPH => Butanoyl-CoA + NADP+  (cytosol)
   Genes: WP_079222405.1

Genes: WP_079221529.1, WP_079221894.1, WP_079224216.1, WP_079221634.1, WP_079222239.1, WP_079222393.1, WP_079224877.1, WP_079222405.1

Subsystem: Butanoate metabolism